One subsystem of AGORA2 Escherichia coli KTE118, a genome-scale metabolic model of Escherichia coli KTE118, version 2.01: 6 reactions and 22 genes.

reaction | equation | compartment | EC | gene rule | PMID
GTP:alpha-D-glucose-1-phosphate guanylyltransferase | D-Glucose 1-phosphate + GTP + proton → GDP-glucose + Diphosphate | cytosol | - | A1Y5_RS15355 or WP_000011611.1 or A1Y5_RS04560 or WP_000030755.1 | -
CDP-3,6-dideoxy-D-glucose 2-epimerase | CDP-3,6-dideoxy-D-glucose ⇌ CDP-3,6-dideoxy-D-mannose | cytosol | - | A1Y5_RS09675 or A1Y5_RS04535 or A1Y5_RS23290 or WP_000735124.1 or WP_000866674.1 or WP_000723250.1 | -
ADP:glucose-1-phosphate adenylyltransferase | ADP + D-Glucose 1-phosphate + proton ⇌ ADP alpha-D-glucoside(2-) + hydrogenphosphate | cytosol | - | WP_001090357.1 | -
Glucose-1-Phosphate Thymidylyltransferase | dTTP + D-Glucose 1-phosphate + proton → dTDP-glucose(2-) + Diphosphate | cytosol | 2.7.7.24 | WP_000857549.1 or A1Y5_RS17820 or A1Y5_RS23275 or A1Y5_RS09995 or A1Y5_RS09660 | -
DTDPglucose 4, 6-Dehydratase | dTDP-glucose(2-) → dTDP-4-dehydro-6-deoxy-alpha-D-glucose(2-) + Water | cytosol | 4.2.1.46 | A1Y5_RS23280 or A1Y5_RS09650 or WP_001596792.1 or WP_001226621.1 | -
ATP:D-ribose-5-phosphate 1-phosphotransferase | ATP + alpha-D-Ribose 5-phosphate ⇌ ADP + proton + D-Ribose 1,5-bisphosphate | cytosol | - | A1Y5_RS13660 or WP_000068076.1 | -

Genes: A1Y5_RS15355, WP_000011611.1, A1Y5_RS04560, WP_000030755.1, A1Y5_RS09675, A1Y5_RS04535, A1Y5_RS23290, WP_000735124.1, WP_000866674.1, WP_000723250.1, WP_001090357.1, WP_000857549.1, A1Y5_RS17820, A1Y5_RS23275, A1Y5_RS09995, A1Y5_RS09660, A1Y5_RS13660, WP_000068076.1, A1Y5_RS23280, A1Y5_RS09650, WP_001596792.1, WP_001226621.1

Subsystem: Nucleotide sugar metabolism